Drug metabolism in Bacillus cereus MC67
Subsystem of AGORA2 Bacillus cereus MC67, a genome-scale metabolic model of Bacillus cereus MC67, version 2.01. It holds 8 reactions and 8 genes.

- 5-Aminosalicylic Acid (Mesalamine) + Acetyl-CoA -> N-Acetyl-5-Aminosalicylic Acid + CoA in the cytosol. 5-aminosalicylic acid acetylation, encoded by 1053219.3.4230_48.peg or 1053219.3.5024_48.peg.
- O2 [extracellular space] + R788 (Fostamatinib) [extracellular space] -> CO2 [extracellular space] + H+ [cytosol] + phosphate [cytosol] + R406 [extracellular space]. Glycerone Phosphate Phosphohydrolase (Fostamatinib), encoded by 1053219.3.3340.peg or 1053219.3.4355.peg.
- Chloramphenicol + H+ + NADPH <-> H2O + NADP+ + Nitrosochloramphenicol in the cytosol. Chloramphenicol Microbiota nitroreduction, encoded by 1053219.3.4634.peg.
- Clonazepam + 3 H+ + 3 NADPH <-> 7-Aminoclonazepam + 2 H2O + 3 NADP+ in the cytosol. Clonazepam Microbiota nitroreduction, encoded by 1053219.3.4634.peg.
- Gemcitabine + H2O + H+ -> 2,2-Difluorodeoxyuridine + Ammonium in the cytosol. Cytidine Deaminase (Gemcitabine), encoded by 1053219.3.3385.peg or 1053219.3.554.peg.
- 5-Fluorocytosine + H2O + H+ -> 5-Fluorouracil + Ammonium in the cytosol. Cytosine Deaminase (5-Fluorocytosine), encoded by 1053219.3.3189.peg.
- Acetyl-CoA + Isoniazid <-> N-Acetylisoniazid + CoA in the cytosol. 5-aminosalicylic acid acetylation, encoded by 1053219.3.4230_48.peg or 1053219.3.5024_48.peg.
- 3 H+ + 3 NADPH + Nitrazepam, Benzalin, Neozepam <-> 7-Amino Nitrozepam + 2 H2O + 3 NADP+ in the cytosol. Nitrazepam Microbiota nitroreduction, encoded by 1053219.3.4634.peg.